A KEGG organism pathway
Organism: Rickettsia rickettsii Arizona (Prokaryotes > Bacteria > Alphaproteobacteria > Rickettsia)
Projected from a reference pathway through KEGG orthologs, so not all of it need apply to this organism.

[Reactions]
  Propanoyl-CoA => (S)-Methylmalonyl-CoA. ATP + Propanoyl-CoA + HCO3- <=> ADP + Orthophosphate + (S)-Methylmalonyl-CoA (R01859, EC 6.4.1.3). Catalysed by propionyl-CoA carboxylase alpha subunit: RPO_05335; propionyl-CoA carboxylase beta subunit: RPO_05340.
  (Z)-But-2-ene-1,2,3-tricarboxylate <=> (2S,3R)-3-Hydroxybutane-1,2,3-tricarboxylate. (2S,3R)-3-Hydroxybutane-1,2,3-tricarboxylate <=> (Z)-But-2-ene-1,2,3-tricarboxylate + H2O (R04425, EC 4.2.1.99). Catalysed by aconitate hydratase A / 2-methylisocitrate dehydratase: RPO_06800.
  Enzyme N6-(dihydrolipoyl)lysine => Enzyme N6-(lipoyl)lysine. Enzyme N6-(dihydrolipoyl)lysine + NAD+ <=> Enzyme N6-(lipoyl)lysine + NADH + H+ (R07618, EC 1.8.1.4). Catalysed by dihydrolipoyl dehydrogenase: RPO_04325, RPO_06830.
  Succinate <=> Succinyl-CoA. ATP + Succinate + CoA <=> ADP + Orthophosphate + Succinyl-CoA (R00405, EC 6.2.1.5). Catalysed by succinyl-CoA synthetase alpha subunit: RPO_03360; succinyl-CoA synthetase beta subunit: sucC (RPO_03365).

The pathway described above: Propanoate metabolism - Rickettsia rickettsii Arizona
KEGG pathway rra00640
Class: Metabolism > Carbohydrate metabolism
